Glycine, serine and threonine metabolism in Desulfococcus multivorans
Subsystem of KBase model GCF_001854245.1, a genome-scale metabolic model of Desulfococcus multivorans. It holds 20 reactions and 26 genes.
The model file names no subsystems; reactions are grouped by the subsystem or pathway that their identifiers have in BiGG, VMH, KEGG or MetaCyc, so a group may be only a fragment of its pathway.

- ATP + L-Aspartate <=> ADP + 4-Phospho-L-aspartate in the cytosol. ATP:L-aspartate 4-phosphotransferase (EC 2.7.2.4), encoded by dmul_RS03615 and dmul_RS04455.
- NADPH + H+ + 4-Phospho-L-aspartate => NADP + Phosphate + L-Aspartate4-semialdehyde in the cytosol. L-Aspartate-4-semialdehyde:NADP+ oxidoreductase (phosphorylating) (EC 1.2.1.11), encoded by dmul_RS17895.
- NAD + L-Homoserine <=> NADH + H+ + L-Aspartate4-semialdehyde in the cytosol. L-Homoserine:NAD+ oxidoreductase (EC 1.1.1.3), encoded by dmul_RS19285 and dmul_RS16115.
- NADP + L-Homoserine <=> NADPH + H+ + L-Aspartate4-semialdehyde in the cytosol. L-Homoserine:NADP+ oxidoreductase (EC 1.1.1.3), encoded by dmul_RS19285 and dmul_RS16115.
- ATP + Glycerate <=> ADP + H+ + 3-Phosphoglycerate in the cytosol. ATP:(R)-glycerate 3-phosphotransferase (EC 2.7.1.31), encoded by dmul_RS14830.
- NAD + 3-Phosphoglycerate <=> NADH + H+ + 3-Phosphonooxypyruvate in the cytosol. 3-Phospho-D-glycerate:NAD+ 2-oxidoreductase (EC 1.1.1.95), encoded by dmul_RS01470 and dmul_RS13515 and dmul_RS14825 and dmul_RS16965.
- 2-Oxoglutarate + phosphoserine <=> L-Glutamate + 3-Phosphonooxypyruvate in the cytosol. 3-Phosphoserine:2-oxoglutarate aminotransferase (EC 2.6.1.52), encoded by dmul_RS13065.
- H2O + O2 + Sarcosine => H2O2 + Glycine + Formaldehyde in the cytosol. Sarcosine:oxygen oxidoreductase (demethylating) (EC 1.5.3.1), encoded by dmul_RS01055 and dmul_RS01065.
- H2O + Glycine + 5-10-Methylenetetrahydrofolate <=> L-Serine + Tetrahydrofolate in the cytosol. 5,10-Methylenetetrahydrofolate:glycine hydroxymethyltransferase (EC 2.1.2.1), encoded by dmul_RS07560.
- L-Serine + Indoleglycerol phosphate => H2O + L-Tryptophan + Glyceraldehyde3-phosphate in the cytosol. L-serine hydro-lyase [adding 1-C-(indol-3-yl)glycerol 3-phosphate; L-tryptophan and glyceraldehyde-3-phosphate-forming] (EC 4.2.1.20), encoded by dmul_RS13950 and dmul_RS13955.
- Tetrahydrofolate + S-Aminomethyldihydrolipoylprotein => NH3 + 5-10-Methylenetetrahydrofolate + Dihydrolipolprotein in the cytosol. S-aminomethyldihydrolipoylprotein:(6S)-tetrahydrofolate aminomethyltransferase (ammonia-forming) (EC 2.1.2.10), encoded by dmul_RS18980 and dmul_RS18975.
- NAD + Dihydrolipolprotein <=> NADH + H+ + Lipoylprotein in the cytosol. dihydrolipoylprotein:NAD+ oxidoreductase (EC 1.8.1.4), encoded by dmul_RS18980 or (dmul_RS18990 and dmul_RS18985 and dmul_RS18980).
- Glycine + H+ + Lipoylprotein => CO2 + S-Aminomethyldihydrolipoylprotein in the cytosol. glycine:lipoylprotein oxidoreductase (decarboxylating and acceptor-aminomethylating) (EC 1.4.4.2), encoded by dmul_RS18990 or dmul_RS18985.
- L-Threonine <=> Glycine + Acetaldehyde in the cytosol. L-threonine acetaldehyde-lyase (glycine-forming) (EC 4.1.2.5), encoded by dmul_RS15630.
- Acetyl-CoA + Glycine <=> CoA + L-2-Amino-acetoacetate in the cytosol. Acetyl-CoA:glycine C-acetyltransferase (EC 2.3.1.29), encoded by dmul_RS07325.
- NAD + L-Threonine <=> NADH + H+ + L-2-Amino-acetoacetate in the cytosol. L-Threonine:NAD+ oxidoreductase (EC 1.1.1.103), encoded by dmul_RS04595.
- ATP + L-Homoserine <=> ADP + H+ + O-Phospho-L-homoserine in the cytosol. ATP:L-homoserine O-phosphotransferase (EC 2.7.1.39), encoded by dmul_RS19290.
- H2O + O-Phospho-L-homoserine => Phosphate + L-Threonine in the cytosol. O-phospho-L-homoserine phosphate-lyase (adding water;L-threonine-forming) (EC 4.2.3.1, 4.2.99.2), encoded by dmul_RS05130 and dmul_RS03680.
- L-Threonine => NH3 + 2-Oxobutyrate in the cytosol. L-threonine ammonia-lyase (2-oxobutanoate-forming) (EC 4.3.1.19), no gene assigned.
- H2O + phosphoserine => Phosphate + L-Serine in the cytosol. O-phospho-L-serine phosphohydrolase (EC 3.1.3.3), encoded by dmul_RS19290.

Genes: dmul_RS18980, dmul_RS18990, dmul_RS18985, dmul_RS03615, dmul_RS04455, dmul_RS14830, dmul_RS07560, dmul_RS01055, dmul_RS01065, dmul_RS19285, dmul_RS16115, dmul_RS17895, dmul_RS19290, dmul_RS05130, dmul_RS03680, dmul_RS01470, dmul_RS13515, dmul_RS14825, dmul_RS16965, dmul_RS18975, dmul_RS04595, dmul_RS15630, dmul_RS13950, dmul_RS13955, dmul_RS07325, dmul_RS13065